# Metabolic pathways - Pistricoccus aurantiacus (part 4 of 8)
KEGG pathway paur01100
Organism: Pistricoccus aurantiacus (Prokaryotes > Bacteria > other Gammaproteobacteria > Pistricoccus)
Derived from the reference map by orthology, which does not show that the pathway is active here.

## UDP-GalNAcA biosynthesis, UDP-GlcNAc => UDP-GalNAcA (module M01036, complete in this genome)
4) UDP-N-acetyl-D-galactosamine <=> UDP-N-acetyl-D-galactosaminuronic acid. UDP-N-acetyl-D-galactosamine + 2 NAD+ + H2O <=> UDP-N-acetyl-D-galactosaminuronic acid + 2 NADH + 2 H+ (R06894, EC 1.1.1.-). Catalysed by UDP-N-acetyl-D-glucosamine/UDP-N-acetyl-D-galactosamine dehydrogenase: tviB.

## Dimethylsulfoniopropionate (DMSP) degradation, cleavage pathway, DMSP => acetyl-CoA (module M00991, complete in this genome)
1) S,S-Dimethyl-beta-propiothetin <=> Dimethyl sulfide + 3-Hydroxypropanoate. S,S-Dimethyl-beta-propiothetin + H2O <=> Dimethyl sulfide + 3-Hydroxypropanoate (R13452). Catalysed by DMSP lyase: FGL86_00625.
2) 3-Hydroxypropanoate <=> 3-Oxopropanoate (R13457). Catalysed by 3-hydroxypropionate dehydrogenase: FGL86_00635.
3) 3-Oxopropanoate <=> Acetyl-CoA. 3-Oxopropanoate + CoA + NAD+ <=> Acetyl-CoA + CO2 + NADH + H+ (R00705, EC 1.2.1.18, 1.2.1.27). Catalysed by malonate-semialdehyde dehydrogenase (acetylating) / methylmalonate-semialdehyde dehydrogenase: FGL86_00560, FGL86_00640, FGL86_02160. Alternatively: 3-Oxopropanoate + CoA + NADP+ <=> Acetyl-CoA + CO2 + NADPH + H+ (R00706, EC 1.2.1.18). Catalysed by malonate-semialdehyde dehydrogenase (acetylating) / methylmalonate-semialdehyde dehydrogenase: FGL86_00560, FGL86_00640, FGL86_02160.

## UDP-MurNAc biosynthesis, anhMurNAc => UDP-MurNAc (module M00996, complete in this genome)
1) 1,6-Anhydro-N-acetyl-beta-muramate <=> N-Acetylmuramic acid 6-phosphate. ATP + 1,6-Anhydro-N-acetyl-beta-muramate + H2O <=> ADP + N-Acetylmuramic acid 6-phosphate (R12755, EC 2.7.1.170). Catalysed by anhydro-N-acetylmuramic acid kinase: FGL86_05510.
2) N-Acetylmuramic acid 6-phosphate <=> N-Acetylmuramate. N-Acetylmuramic acid 6-phosphate + H2O <=> N-Acetylmuramate + Orthophosphate (R11785, EC 3.1.3.105). Catalysed by N-acetyl-D-muramate 6-phosphate phosphatase: FGL86_13305.
3) N-Acetylmuramate <=> N-Acetylmuramic acid alpha-1-phosphate. N-Acetylmuramate + ATP <=> N-Acetylmuramic acid alpha-1-phosphate + ADP (R11024, EC 2.7.1.221). Catalysed by N-acetylmuramate 1-kinase: FGL86_08390.
4) N-Acetylmuramic acid alpha-1-phosphate <=> UDP-N-acetylmuramate. N-Acetylmuramic acid alpha-1-phosphate + UTP <=> UDP-N-acetylmuramate + Diphosphate (R11025, EC 2.7.7.99). Catalysed by N-acetyl-alpha-D-muramate 1-phosphate uridylyltransferase: FGL86_08385.

## Zeaxanthin biosynthesis, lycopene => beta-carotene => zeaxanthin (module M01045, complete in this genome)
1) Lycopene <=> gamma-Carotene (R05341, EC 5.5.1.19). Catalysed by lycopene beta-cyclase: crtY (FGL86_00510).
2) gamma-Carotene <=> beta-Carotene (R03824, EC 5.5.1.19). Catalysed by lycopene beta-cyclase: crtY.
3) beta-Carotene => beta-Cryptoxanthin. beta-Carotene + 2 Reduced ferredoxin + H+ + Oxygen <=> beta-Cryptoxanthin + 2 Oxidized ferredoxin + H2O (R07558, EC 1.14.15.24). Catalysed by beta-carotene 3-hydroxylase: FGL86_00525.
4) beta-Cryptoxanthin => Zeaxanthin. beta-Cryptoxanthin + 2 Reduced ferredoxin + H+ + Oxygen <=> Zeaxanthin + 2 Oxidized ferredoxin + H2O (R07559, EC 1.14.15.24). Catalysed by beta-carotene 3-hydroxylase: FGL86_00525.

## Serine biosynthesis, glycerate-3P => serine (module M00020, complete in this genome)
1) 3-Phospho-D-glycerate <=> 3-Phosphonooxypyruvate. 3-Phospho-D-glycerate + NAD+ <=> 3-Phosphonooxypyruvate + NADH + H+ (R01513, EC 1.1.1.95). Catalysed by D-3-phosphoglycerate dehydrogenase / 2-oxoglutarate reductase: serA (FGL86_04665).
2) 3-Phosphonooxypyruvate <=> O-Phospho-L-serine. O-Phospho-L-serine + 2-Oxoglutarate <=> 3-Phosphonooxypyruvate + L-Glutamate (R04173, EC 2.6.1.52). Catalysed by phosphoserine aminotransferase: serC.
3) O-Phospho-L-serine <=> L-Serine. O-Phospho-L-serine + H2O <=> L-Serine + Orthophosphate (R00582, EC 3.1.3.3). Catalysed by phosphoserine phosphatase: serB (FGL86_16495).

## C10-C20 isoprenoid biosynthesis, bacteria (module M00364, complete in this genome)
1) Dimethylallyl diphosphate + Isopentenyl diphosphate <=> Geranyl diphosphate. Dimethylallyl diphosphate + Isopentenyl diphosphate <=> Diphosphate + Geranyl diphosphate (R01658, EC 2.5.1.1). Catalysed by geranylgeranyl diphosphate synthase, type II: FGL86_00495, ispA (FGL86_04675).
2) Geranyl diphosphate + Isopentenyl diphosphate <=> trans,trans-Farnesyl diphosphate. Geranyl diphosphate + Isopentenyl diphosphate <=> Diphosphate + trans,trans-Farnesyl diphosphate (R02003, EC 2.5.1.10). Catalysed by geranylgeranyl diphosphate synthase, type II: FGL86_00495, ispA.
3) trans,trans-Farnesyl diphosphate + Isopentenyl diphosphate <=> Geranylgeranyl diphosphate. trans,trans-Farnesyl diphosphate + Isopentenyl diphosphate <=> Diphosphate + Geranylgeranyl diphosphate (R02061, EC 2.5.1.29). Catalysed by geranylgeranyl diphosphate synthase, type II: FGL86_00495, ispA.

## Proline biosynthesis, glutamate => proline (module M00015, complete in this genome)
1) L-Glutamate <=> L-Glutamyl 5-phosphate. ATP + L-Glutamate <=> ADP + L-Glutamyl 5-phosphate (R00239, EC 2.7.2.11). Catalysed by glutamate 5-kinase: FGL86_06900.
2) L-Glutamyl 5-phosphate <=> L-Glutamate 5-semialdehyde. L-Glutamate 5-semialdehyde + Orthophosphate + NADP+ <=> L-Glutamyl 5-phosphate + NADPH + H+ (R03313, EC 1.2.1.41). Catalysed by glutamate-5-semialdehyde dehydrogenase: FGL86_15325.
3) L-Glutamate 5-semialdehyde <=> (S)-1-Pyrroline-5-carboxylate. L-Glutamate 5-semialdehyde <=> (S)-1-Pyrroline-5-carboxylate + H2O (R03314). Non-enzymatic.
4) (S)-1-Pyrroline-5-carboxylate <=> L-Proline. L-Proline + NADP+ <=> (S)-1-Pyrroline-5-carboxylate + NADPH + H+ (R01251, EC 1.5.1.2). Catalysed by pyrroline-5-carboxylate reductase: FGL86_05490.

## UDP-Glc biosynthesis, Glc => UDP-Glc (module M00549, complete in this genome)
1) alpha-D-Glucose <=> alpha-D-Glucose 6-phosphate. Reaction R01786 (glk), as in step 1 of module M00001.
2) alpha-D-Glucose 6-phosphate <=> D-Glucose 1-phosphate. D-Glucose 1-phosphate <=> alpha-D-Glucose 6-phosphate (R00959, EC 5.4.2.2). Catalysed by phosphomannomutase / phosphoglucomutase: FGL86_06470.
3) D-Glucose 1-phosphate <=> UDP-glucose. UTP + D-Glucose 1-phosphate <=> Diphosphate + UDP-glucose (R00289, EC 2.7.7.9). Catalysed by UTP--glucose-1-phosphate uridylyltransferase: galU (FGL86_13325).

## Betaine biosynthesis, choline => betaine (module M00555, complete in this genome)
1) Choline <=> Betaine aldehyde. Choline + Acceptor <=> Betaine aldehyde + Reduced acceptor (R01025, EC 1.1.99.1). Catalysed by choline dehydrogenase: betA (FGL86_11370).
2) Betaine aldehyde <=> Betaine. Betaine aldehyde + NAD+ + H2O <=> Betaine + NADH + 2 H+ (R02565, EC 1.2.1.8). Catalysed by betaine-aldehyde dehydrogenase: betB (FGL86_11375). Alternatively: Betaine aldehyde + NADP+ + H2O <=> Betaine + NADPH + 2 H+ (R02566, EC 1.2.1.8). Catalysed by betaine-aldehyde dehydrogenase: betB.

## Phosphatidylcholine (PC) biosynthesis, PE => PC (module M00091, complete in this genome)
1) Phosphatidylethanolamine <=> Phosphatidyl-N-methylethanolamine. S-Adenosyl-L-methionine + Phosphatidylethanolamine <=> S-Adenosyl-L-homocysteine + Phosphatidyl-N-methylethanolamine (R02056, EC 2.1.1.17). Catalysed by phosphatidylethanolamine/phosphatidyl-N-methylethanolamine N-methyltransferase: FGL86_00850.
2) Phosphatidyl-N-methylethanolamine <=> Phosphatidyl-N-dimethylethanolamine. S-Adenosyl-L-methionine + Phosphatidyl-N-methylethanolamine <=> S-Adenosyl-L-homocysteine + Phosphatidyl-N-dimethylethanolamine (R03424, EC 2.1.1.71). Catalysed by phosphatidylethanolamine/phosphatidyl-N-methylethanolamine N-methyltransferase: FGL86_00850.
3) Phosphatidyl-N-dimethylethanolamine <=> Phosphatidylcholine. S-Adenosyl-L-methionine + Phosphatidyl-N-dimethylethanolamine <=> S-Adenosyl-L-homocysteine + Phosphatidylcholine (R01320, EC 2.1.1.71). Catalysed by phosphatidylethanolamine/phosphatidyl-N-methylethanolamine N-methyltransferase: FGL86_00850.

## Phosphatidylethanolamine (PE) biosynthesis, PA => PS => PE (module M00093, complete in this genome)
1) Phosphatidate <=> CDP-diacylglycerol. CTP + Phosphatidate <=> Diphosphate + CDP-diacylglycerol (R01799, EC 2.7.7.41). Catalysed by phosphatidate cytidylyltransferase: FGL86_06660.
2) CDP-diacylglycerol <=> Phosphatidylserine. CDP-diacylglycerol + L-Serine <=> CMP + Phosphatidylserine (R01800, EC 2.7.8.8). Catalysed by CDP-diacylglycerol---serine O-phosphatidyltransferase: pssA (FGL86_07025).
3) Phosphatidylserine <=> Phosphatidylethanolamine. Phosphatidylserine <=> Phosphatidylethanolamine + CO2 (R02055, EC 4.1.1.65). Catalysed by phosphatidylserine decarboxylase: psd (FGL86_16420).

## Arginine biosynthesis, ornithine => arginine (module M00844, complete in this genome)
1) Carbamoyl phosphate + L-Ornithine <=> L-Citrulline. Carbamoyl phosphate + L-Ornithine <=> Orthophosphate + L-Citrulline (R01398, EC 2.1.3.3). Catalysed by ornithine carbamoyltransferase: argF (FGL86_12190).
2) L-Citrulline + L-Aspartate <=> N-(L-Arginino)succinate. ATP + L-Citrulline + L-Aspartate <=> AMP + Diphosphate + N-(L-Arginino)succinate (R01954, EC 6.3.4.5). Catalysed by argininosuccinate synthase: FGL86_12205.
3) N-(L-Arginino)succinate <=> L-Arginine + Fumarate. N-(L-Arginino)succinate <=> Fumarate + L-Arginine (R01086, EC 4.3.2.1). Catalysed by argininosuccinate lyase: argH (FGL86_05100).

## GDP-Man biosynthesis, Fru-6P => GDP-Man (module M01000, complete in this genome)
1) D-Fructose 6-phosphate <=> D-Mannose 6-phosphate. D-Mannose 6-phosphate <=> D-Fructose 6-phosphate (R00772, EC 5.3.1.8). Catalysed by mannose-1-phosphate guanylyltransferase / mannose-6-phosphate isomerase: FGL86_08960.
2) D-Mannose 6-phosphate <=> D-Mannose 1-phosphate (R01818, EC 5.4.2.8). Catalysed by phosphomannomutase / phosphoglucomutase: FGL86_06470.
3) D-Mannose 1-phosphate <=> GDP-mannose. GTP + D-Mannose 1-phosphate <=> Diphosphate + GDP-mannose (R00885, EC 2.7.7.13). Catalysed by mannose-1-phosphate guanylyltransferase / mannose-6-phosphate isomerase: FGL86_08960.

## Cysteine biosynthesis, serine => cysteine (module M00021, complete in this genome)
1) L-Serine <=> O-Acetyl-L-serine. L-Serine + Acetyl-CoA <=> O-Acetyl-L-serine + CoA (R00586, EC 2.3.1.30). Catalysed by serine O-acetyltransferase: cysE (FGL86_01040).
2) O-Acetyl-L-serine + Hydrogen sulfide <=> L-Cysteine. O-Acetyl-L-serine + Hydrogen sulfide <=> L-Cysteine + Acetate (R00897, EC 2.5.1.47). Catalysed by cysteine synthase: cysK (FGL86_00805).

## Glutathione biosynthesis, glutamate => glutathione (module M00118, complete in this genome)
1) L-Glutamate <=> gamma-L-Glutamyl-L-cysteine. ATP + L-Glutamate + L-Cysteine <=> ADP + Orthophosphate + gamma-L-Glutamyl-L-cysteine (R00894, EC 6.3.2.2). Catalysed by glutamate---cysteine ligase: FGL86_09005.
2) gamma-L-Glutamyl-L-cysteine <=> Glutathione. ATP + gamma-L-Glutamyl-L-cysteine + Glycine <=> ADP + Orthophosphate + Glutathione (R00497, EC 6.3.2.3). Catalysed by glutathione synthase: gshB (FGL86_04455).

## Phosphate acetyltransferase-acetate kinase pathway, acetyl-CoA => acetate (module M00579, complete in this genome)
1) Acetyl-CoA <=> Acetyl phosphate. Acetyl-CoA + Orthophosphate <=> CoA + Acetyl phosphate (R00230, EC 2.3.1.8). Catalysed by phosphate acetyltransferase: pta (FGL86_00065), FGL86_08600.
2) Acetyl phosphate <=> Acetate. ATP + Acetate <=> ADP + Acetyl phosphate (R00315, EC 2.7.2.1). Catalysed by acetate kinase: FGL86_08605.

## Proline degradation, proline => glutamate (module M00970, complete in this genome)
1) L-Proline <=> (S)-1-Pyrroline-5-carboxylate. L-Proline + Quinone <=> (S)-1-Pyrroline-5-carboxylate + Hydroquinone (R01253, EC 1.5.5.2). Catalysed by RHH-type transcriptional regulator, proline utilization regulon repressor / proline dehydrogenase / delta 1-pyrroline-5-carboxylate dehydrogenase: putA (FGL86_16225).
2) (S)-1-Pyrroline-5-carboxylate <=> L-Glutamate 5-semialdehyde. L-Glutamate 5-semialdehyde <=> (S)-1-Pyrroline-5-carboxylate + H2O (R03314). Non-enzymatic.
3) L-Glutamate 5-semialdehyde <=> L-Glutamate. L-Glutamate 5-semialdehyde + NADP+ + H2O <=> L-Glutamate + NADPH + H+ (R13148, EC 1.2.1.88). Catalysed by RHH-type transcriptional regulator, proline utilization regulon repressor / proline dehydrogenase / delta 1-pyrroline-5-carboxylate dehydrogenase: putA.

## UDP-GlcA/GalA biosynthesis, UDP-Glc => UDP-GlcA => UDP-GalA (module M00999, complete in this genome)
1) UDP-glucose <=> UDP-glucuronate. UDP-glucose + H2O + 2 NAD+ <=> UDP-glucuronate + 2 NADH + 2 H+ (R00286, EC 1.1.1.22). Catalysed by UDPglucose 6-dehydrogenase: FGL86_13330, FGL86_13795.
2) UDP-glucuronate <=> UDP-D-galacturonate (R01385, EC 5.1.3.6). Catalysed by UDP-glucuronate 4-epimerase: FGL86_13800.

## UDP-ManNAcA biosynthesis, UDP-GlcNAc => UDP-ManNAcA (module M01014, complete in this genome)
1) UDP-N-acetyl-alpha-D-glucosamine <=> UDP-N-acetyl-D-mannosamine (R00420, EC 5.1.3.14). Catalysed by UDP-N-acetylglucosamine 2-epimerase (non-hydrolysing): FGL86_11180.
2) UDP-N-acetyl-D-mannosamine <=> UDP-N-acetyl-D-mannosaminouronate. UDP-N-acetyl-D-mannosamine + 2 NAD+ + H2O <=> UDP-N-acetyl-D-mannosaminouronate + 2 NADH + 2 H+ (R03317, EC 1.1.1.336). Catalysed by UDP-N-acetyl-D-mannosaminuronic acid dehydrogenase: wecC (FGL86_11185).

## Tetrahydrofolate biosynthesis, GTP => THF (module M00126, partly present)
1) GTP <=> Formamidopyrimidine nucleoside triphosphate. GTP + H2O <=> Formamidopyrimidine nucleoside triphosphate (R00428, EC 3.5.4.16). Catalysed by GTP cyclohydrolase IA: folE (FGL86_15425).
2) Formamidopyrimidine nucleoside triphosphate <=> 2,5-Diaminopyrimidine nucleoside triphosphate. Formamidopyrimidine nucleoside triphosphate + H2O <=> 2,5-Diaminopyrimidine nucleoside triphosphate + Formate (R05046, EC 3.5.4.16). Catalysed by GTP cyclohydrolase IA: folE.
3) 2,5-Diaminopyrimidine nucleoside triphosphate <=> 2,5-Diamino-6-(5'-triphosphoryl-3',4'-trihydroxy-2'-oxopentyl)-amino-4-oxopyrimidine (R05048, EC 3.5.4.16). Catalysed by GTP cyclohydrolase IA: folE.
4) 2,5-Diamino-6-(5'-triphosphoryl-3',4'-trihydroxy-2'-oxopentyl)-amino-4-oxopyrimidine <=> 7,8-Dihydroneopterin 3'-triphosphate. 7,8-Dihydroneopterin 3'-triphosphate + H2O <=> 2,5-Diamino-6-(5'-triphosphoryl-3',4'-trihydroxy-2'-oxopentyl)-amino-4-oxopyrimidine (R04639, EC 3.5.4.16). Catalysed by GTP cyclohydrolase IA: folE.
5) 7,8-Dihydroneopterin 3'-triphosphate <=> Dihydroneopterin phosphate. Reaction R04638. No gene is listed for this step.
6) Dihydroneopterin phosphate <=> 7,8-Dihydroneopterin. Reaction R04621. No gene is listed for this step.
7) 7,8-Dihydroneopterin <=> 6-(Hydroxymethyl)-7,8-dihydropterin. 7,8-Dihydroneopterin <=> Glycolaldehyde + 6-(Hydroxymethyl)-7,8-dihydropterin (R03504, EC 4.1.2.25). Catalysed by 7,8-dihydroneopterin aldolase/epimerase/oxygenase: folB (FGL86_08510).
8) 6-(Hydroxymethyl)-7,8-dihydropterin <=> 6-Hydroxymethyl-7,8-dihydropterin diphosphate. ATP + 6-(Hydroxymethyl)-7,8-dihydropterin <=> AMP + 6-Hydroxymethyl-7,8-dihydropterin diphosphate (R03503, EC 2.7.6.3). Catalysed by 2-amino-4-hydroxy-6-hydroxymethyldihydropteridine diphosphokinase: folK (FGL86_05430), folK (FGL86_08505).
9) From the product of step 7: 6-(Hydroxymethyl)-7,8-dihydropterin <=> Dihydropteroate. 6-(Hydroxymethyl)-7,8-dihydropterin + 4-Aminobenzoate <=> Dihydropteroate + H2O (R03066, EC 2.5.1.15). Catalysed by dihydropteroate synthase: folP (FGL86_05345).
10) From the product of step 8: 6-Hydroxymethyl-7,8-dihydropterin diphosphate <=> Dihydropteroate. 6-Hydroxymethyl-7,8-dihydropterin diphosphate + 4-Aminobenzoate <=> Diphosphate + Dihydropteroate (R03067, EC 2.5.1.15). Catalysed by dihydropteroate synthase: folP.
11) Dihydropteroate <=> Dihydrofolate. ATP + Dihydropteroate + L-Glutamate <=> ADP + Orthophosphate + Dihydrofolate (R02237, EC 6.3.2.12, 6.3.2.17). Catalysed by dihydrofolate synthase / folylpolyglutamate synthase: folC (FGL86_15560).
12) Dihydrofolate <=> Tetrahydrofolate. Tetrahydrofolate + NAD+ <=> Dihydrofolate + NADH + H+ (R00936, EC 1.5.1.3). Catalysed by dihydrofolate reductase: FGL86_09130. Alternatively: Tetrahydrofolate + NADP+ <=> Dihydrofolate + NADPH + H+ (R00939, EC 1.5.1.3). Catalysed by dihydrofolate reductase: FGL86_09130.

## Reductive pentose phosphate cycle (Calvin cycle) (module M00165, partly present)
1) CO2 + D-Ribulose 1,5-bisphosphate <=> 3-Phospho-D-glycerate. Reaction R00024. No gene is listed for this step.
2) 3-Phospho-D-glycerate <=> 3-Phospho-D-glyceroyl phosphate. Reaction R01512 (FGL86_02715), as in step 7 of module M00001.
3) 3-Phospho-D-glyceroyl phosphate <=> D-Glyceraldehyde 3-phosphate. Reaction R01061 (FGL86_15205, gap), as in step 6 of module M00001.
4) D-Glyceraldehyde 3-phosphate <=> Glycerone phosphate. Reaction R01015 (FGL86_05355), as in step 5 of module M00001.
5) D-Glyceraldehyde 3-phosphate + Glycerone phosphate <=> D-Fructose 1,6-bisphosphate. Reaction R01068 (FGL86_02720, FGL86_02705), as in step 4 of module M00001.
6) D-Fructose 1,6-bisphosphate <=> D-Fructose 6-phosphate. Reaction R00762. No gene is listed for this step.
7) D-Fructose 6-phosphate + D-Glyceraldehyde 3-phosphate <=> D-Erythrose 4-phosphate + D-Xylulose 5-phosphate. Reaction R01067 (tkt), as in step 1 of module M00007.
8) D-Erythrose 4-phosphate + Glycerone phosphate <=> Sedoheptulose 1,7-bisphosphate. Sedoheptulose 1,7-bisphosphate <=> Glycerone phosphate + D-Erythrose 4-phosphate (R01829, EC 4.1.2.13). Catalysed by fructose-bisphosphate aldolase, class II: FGL86_02720; fructose-bisphosphate aldolase, class I: FGL86_02705.
9) From the product of step 7: D-Erythrose 4-phosphate + D-Fructose 6-phosphate <=> Sedoheptulose 7-phosphate + D-Glyceraldehyde 3-phosphate. Reaction R08575 (tal), as in step 2 of module M00007.
10) From the product of step 8: Sedoheptulose 1,7-bisphosphate <=> Sedoheptulose 7-phosphate. Reaction R01845. No gene is listed for this step.
11) Sedoheptulose 7-phosphate + D-Glyceraldehyde 3-phosphate <=> D-Ribose 5-phosphate + D-Xylulose 5-phosphate. Reaction R01641 (tkt), as in step 3 of module M00007.
12) D-Ribose 5-phosphate <=> D-Ribulose 5-phosphate. Reaction R01056 (rpiA), as in step 5 of module M00007.
13) From the product of step 11: D-Xylulose 5-phosphate <=> D-Ribulose 5-phosphate. Reaction R01529 (FGL86_15910), as in step 4 of module M00007.
14) D-Ribulose 5-phosphate <=> D-Ribulose 1,5-bisphosphate. ATP + D-Ribulose 5-phosphate <=> ADP + D-Ribulose 1,5-bisphosphate (R01523, EC 2.7.1.19). Catalysed by phosphoribulokinase: FGL86_08360.

## Pentose phosphate pathway (Pentose phosphate cycle) (module M00004, partly present)
1) beta-D-Glucose 6-phosphate <=> D-Glucono-1,5-lactone 6-phosphate. Reaction R02736 (zwf), as in step 1 of module M00008. Alternatively: beta-D-Glucose 6-phosphate + NAD+ <=> D-Glucono-1,5-lactone 6-phosphate + NADH + H+ (R10907, EC 1.1.1.363). Catalysed by glucose-6-phosphate 1-dehydrogenase: zwf.
2) D-Glucono-1,5-lactone 6-phosphate <=> 6-Phospho-D-gluconate. Reaction R02035 (pgl), as in step 2 of module M00008.
3) 6-Phospho-D-gluconate <=> D-Ribulose 5-phosphate. Reaction R01528 or R10221. No gene is listed for this step.
4) D-Ribulose 5-phosphate <=> D-Xylulose 5-phosphate. Reaction R01529 (FGL86_15910), as in step 4 of module M00007.
5) From the product of step 3: D-Ribulose 5-phosphate <=> D-Ribose 5-phosphate. Reaction R01056 (rpiA), as in step 5 of module M00007.
6) D-Ribose 5-phosphate + D-Xylulose 5-phosphate <=> Sedoheptulose 7-phosphate + D-Glyceraldehyde 3-phosphate. Reaction R01641 (tkt), as in step 3 of module M00007.
7) Sedoheptulose 7-phosphate + D-Glyceraldehyde 3-phosphate <=> D-Erythrose 4-phosphate + D-Fructose 6-phosphate. Reaction R08575 (tal), as in step 2 of module M00007.
8) D-Erythrose 4-phosphate + D-Xylulose 5-phosphate <=> D-Fructose 6-phosphate + D-Glyceraldehyde 3-phosphate. Reaction R01067 (tkt), as in step 1 of module M00007.
9) D-Fructose 6-phosphate <=> alpha-D-Glucose 6-phosphate. Reaction R13199 (FGL86_16515, FGL86_17525), as in step 2 of module M00001.
10) alpha-D-Glucose 6-phosphate <=> beta-D-Glucose 6-phosphate (R02739, EC 5.1.3.15, 5.3.1.9). Catalysed by glucose-6-phosphate 1-epimerase: FGL86_17065; glucose-6-phosphate isomerase: FGL86_16515, FGL86_17525.

## KDO2-lipid A biosynthesis, Raetz pathway, LpxL-LpxM type (module M00060, partly present)
1) UDP-N-acetyl-alpha-D-glucosamine <=> UDP-3-O-(3-hydroxytetradecanoyl)-N-acetylglucosamine. (3R)-3-Hydroxytetradecanoyl-[acyl-carrier protein] + UDP-N-acetyl-alpha-D-glucosamine <=> Acyl-carrier protein + UDP-3-O-(3-hydroxytetradecanoyl)-N-acetylglucosamine (R04567, EC 2.3.1.129). Catalysed by UDP-N-acetylglucosamine acyltransferase: lpxA (FGL86_06695).
2) UDP-3-O-(3-hydroxytetradecanoyl)-N-acetylglucosamine <=> UDP-3-O-(3-hydroxytetradecanoyl)-D-glucosamine. UDP-3-O-(3-hydroxytetradecanoyl)-N-acetylglucosamine + H2O <=> UDP-3-O-(3-hydroxytetradecanoyl)-D-glucosamine + Acetate (R04587, EC 3.5.1.108). Catalysed by UDP-3-O-[3-hydroxymyristoyl] N-acetylglucosamine deacetylase: FGL86_14555.
3) UDP-3-O-(3-hydroxytetradecanoyl)-D-glucosamine <=> UDP-2,3-bis(3-hydroxytetradecanoyl)glucosamine. UDP-3-O-(3-hydroxytetradecanoyl)-D-glucosamine + (3R)-3-Hydroxytetradecanoyl-[acyl-carrier protein] <=> UDP-2,3-bis(3-hydroxytetradecanoyl)glucosamine + Acyl-carrier protein (R04550, EC 2.3.1.191). Catalysed by UDP-3-O-[3-hydroxymyristoyl] glucosamine N-acyltransferase: lpxD (FGL86_06685).
4) UDP-2,3-bis(3-hydroxytetradecanoyl)glucosamine <=> Lipid X. UDP-2,3-bis(3-hydroxytetradecanoyl)glucosamine + H2O <=> UMP + Lipid X (R04549, EC 3.6.1.54). Catalysed by UDP-2,3-diacylglucosamine hydrolase: FGL86_12790.
5) UDP-2,3-bis(3-hydroxytetradecanoyl)glucosamine + Lipid X <=> Lipid A disaccharide. UDP-2,3-bis(3-hydroxytetradecanoyl)glucosamine + Lipid X <=> UDP + Lipid A disaccharide (R04606, EC 2.4.1.182). Catalysed by lipid-A-disaccharide synthase: FGL86_06700.
6) Lipid A disaccharide <=> 2,3,2'3'-Tetrakis(3-hydroxytetradecanoyl)-D-glucosaminyl-1,6-beta-D-glucosamine 1,4'-bisphosphate. ATP + Lipid A disaccharide <=> ADP + 2,3,2'3'-Tetrakis(3-hydroxytetradecanoyl)-D-glucosaminyl-1,6-beta-D-glucosamine 1,4'-bisphosphate (R04657, EC 2.7.1.130). Catalysed by tetraacyldisaccharide 4'-kinase: FGL86_14490.
7) 2,3,2'3'-Tetrakis(3-hydroxytetradecanoyl)-D-glucosaminyl-1,6-beta-D-glucosamine 1,4'-bisphosphate <=> 3-Deoxy-D-manno-octulosonyl-lipid IV(A). 2,3,2'3'-Tetrakis(3-hydroxytetradecanoyl)-D-glucosaminyl-1,6-beta-D-glucosamine 1,4'-bisphosphate + CMP-3-deoxy-D-manno-octulosonate <=> 3-Deoxy-D-manno-octulosonyl-lipid IV(A) + CMP (R04658, EC 2.4.99.12). Catalysed by 3-deoxy-D-manno-octulosonic-acid transferase: FGL86_04365.
8) 3-Deoxy-D-manno-octulosonyl-lipid IV(A) <=> KDO2-lipid IVA. 3-Deoxy-D-manno-octulosonyl-lipid IV(A) + CMP-3-deoxy-D-manno-octulosonate <=> KDO2-lipid IVA + CMP (R05074, EC 2.4.99.13). Catalysed by 3-deoxy-D-manno-octulosonic-acid transferase: FGL86_04365.
9) KDO2-lipid IVA <=> Lauroyl-KDO2-lipid IV(A). Dodecanoyl-[acyl-carrier protein] + KDO2-lipid IVA <=> Lauroyl-KDO2-lipid IV(A) + Acyl-carrier protein (R05146, EC 2.3.1.241). Catalysed by Kdo2-lipid IVA lauroyltransferase/acyltransferase: lpxL (FGL86_09485), FGL86_09955.
10) Lauroyl-KDO2-lipid IV(A) <=> KDO2-lipid A. Reaction R05075. No gene is listed for this step.

## Reductive citrate cycle (Arnon-Buchanan cycle) (module M00173, partly present)
1) Acetyl-CoA <=> Pyruvate. Reaction R01196 or R10866. No gene is listed for this step.
2) Pyruvate <=> Phosphoenolpyruvate. ATP + Pyruvate + H2O <=> AMP + Phosphoenolpyruvate + Orthophosphate (R00199, EC 2.7.9.2). Catalysed by pyruvate, water dikinase: ppsA (FGL86_12675).
3) Phosphoenolpyruvate <=> Oxaloacetate. Orthophosphate + Oxaloacetate <=> H2O + Phosphoenolpyruvate + CO2 (R00345, EC 4.1.1.31). Catalysed by phosphoenolpyruvate carboxylase: FGL86_14195.
4) Oxaloacetate <=> (S)-Malate. Reaction R00342 (FGL86_09070), as in step 10 of module M00009.
5) (S)-Malate <=> Fumarate. Reaction R01082 (FGL86_13180, FGL86_15245), as in step 9 of module M00009.
6) Fumarate <=> Succinate. Reaction R02164 (FGL86_10135, FGL86_03205, FGL86_10140, sdhC, sdhD, frdA, FGL86_14170, FGL86_14175, FGL86_14180), as in step 8 of module M00009.
7) Succinate <=> Succinyl-CoA. Reaction R00405 (sucD, sucC), as in step 7 of module M00009.
8) Succinyl-CoA <=> 2-Oxoglutarate. Reaction R01197. No gene is listed for this step.
9) 2-Oxoglutarate <=> Isocitrate. Reaction R00267 (FGL86_06245, FGL86_10340, FGL86_10345), as in step 3 of module M00009.
10) Isocitrate <=> cis-Aconitate. Reaction R01900 (acnB, acnA, FGL86_12350), as in step 2 of module M00009.
11) cis-Aconitate <=> Citrate. Reaction R01325 (acnB, acnA, FGL86_12350), as in step 2 of module M00009.
12) Citrate <=> (3S)-Citryl-CoA. Reaction R01322. No gene is listed for this step.
13) (3S)-Citryl-CoA <=> Oxaloacetate + Acetyl-CoA. Reaction R00354. No gene is listed for this step.

## Methionine salvage pathway (module M00034, partly present)
1) L-Methionine <=> S-Adenosyl-L-methionine. Orthophosphate + Diphosphate + S-Adenosyl-L-methionine <=> ATP + L-Methionine + H2O (R00177, EC 2.5.1.6). Catalysed by S-adenosylmethionine synthetase: FGL86_02695.
2) S-Adenosyl-L-methionine <=> S-Adenosylmethioninamine. S-Adenosyl-L-methionine + H+ <=> S-Adenosylmethioninamine + CO2 (R00178, EC 4.1.1.50). Catalysed by S-adenosylmethionine decarboxylase: speD (FGL86_08375).
3) S-Adenosylmethioninamine <=> 5'-Methylthioadenosine. S-Adenosylmethioninamine + Putrescine <=> 5'-Methylthioadenosine + Spermidine (R01920, EC 2.5.1.16). Catalysed by spermidine synthase: speE (FGL86_04740).
4) 5'-Methylthioadenosine <=> 5-Methylthio-D-ribose. Reaction R01401. No gene is listed for this step.
5) 5-Methylthio-D-ribose <=> S-Methyl-5-thio-D-ribose 1-phosphate. Reaction R04143. No gene is listed for this step.
* Alternative to steps 4-5: 5'-Methylthioadenosine <=> S-Methyl-5-thio-D-ribose 1-phosphate. 5'-Methylthioadenosine + Orthophosphate <=> Adenine + S-Methyl-5-thio-D-ribose 1-phosphate (R01402, EC 2.4.2.28). Catalysed by purine-nucleoside/S-methyl-5'-thioadenosine phosphorylase / adenosine deaminase: pgeF.
6) S-Methyl-5-thio-D-ribose 1-phosphate <=> S-Methyl-5-thio-D-ribulose 1-phosphate (R04420, EC 5.3.1.23). Catalysed by methylthioribose-1-phosphate isomerase: mtnA (FGL86_13320).
7) S-Methyl-5-thio-D-ribulose 1-phosphate <=> 2,3-Diketo-5-methylthiopentyl-1-phosphate. S-Methyl-5-thio-D-ribulose 1-phosphate <=> 2,3-Diketo-5-methylthiopentyl-1-phosphate + H2O (R07392, EC 4.2.1.109). Catalysed by methylthioribulose-1-phosphate dehydratase: FGL86_08005.
8) 2,3-Diketo-5-methylthiopentyl-1-phosphate <=> 2-Hydroxy-3-keto-5-methylthiopentenyl-1-phosphate. Reaction R07393. No gene is listed for this step.
9) 2-Hydroxy-3-keto-5-methylthiopentenyl-1-phosphate <=> 1,2-Dihydroxy-5-(methylthio)pent-1-en-3-one. Reaction R07394. No gene is listed for this step.
* Alternative to steps 8-9: 2,3-Diketo-5-methylthiopentyl-1-phosphate <=> 1,2-Dihydroxy-5-(methylthio)pent-1-en-3-one. 2,3-Diketo-5-methylthiopentyl-1-phosphate + H2O <=> 1,2-Dihydroxy-5-(methylthio)pent-1-en-3-one + Orthophosphate (R07395, EC 3.1.3.77). Catalysed by enolase-phosphatase E1: mtnC (FGL86_08015).
10) 1,2-Dihydroxy-5-(methylthio)pent-1-en-3-one <=> 4-Methylthio-2-oxobutanoic acid. 1,2-Dihydroxy-5-(methylthio)pent-1-en-3-one + Oxygen <=> 4-Methylthio-2-oxobutanoic acid + Formate (R07364, EC 1.13.11.54). Catalysed by 1,2-dihydroxy-3-keto-5-methylthiopentene dioxygenase: FGL86_08010.
11) 4-Methylthio-2-oxobutanoic acid => L-Methionine. Reaction R07396 or R12507. No gene is listed for this step.

## Lysine degradation, bacteria, L-lysine => glutarate => succinate/acetyl-CoA (module M00957, partly present)
1) L-Lysine <=> 5-Aminopentanamide. Reaction R00449. No gene is listed for this step.
2) 5-Aminopentanamide <=> 5-Aminopentanoate. Reaction R02273. No gene is listed for this step.
3) 5-Aminopentanoate <=> 5-Oxopentanoate. 5-Aminopentanoate + 2-Oxoglutarate <=> 5-Oxopentanoate + L-Glutamate (R02274, EC 2.6.1.48). Catalysed by 4-aminobutyrate aminotransferase / (S)-3-amino-2-methylpropionate transaminase / 5-aminovalerate transaminase: gabT (FGL86_02215).
4) 5-Oxopentanoate <=> Glutarate. 5-Oxopentanoate + NAD+ + H2O <=> Glutarate + NADH + H+ (R02401, EC 1.2.1.20). Catalysed by succinate-semialdehyde dehydrogenase / glutarate-semialdehyde dehydrogenase: FGL86_02155, FGL86_02220, FGL86_03160, FGL86_15415.
5) Glutarate + 2-Oxoglutarate <=> (S)-2-Hydroxyglutarate + Succinate. Reaction R12216. No gene is listed for this step.
6) (S)-2-Hydroxyglutarate <=> 2-Oxoglutarate. (S)-2-Hydroxyglutarate + Quinone <=> 2-Oxoglutarate + Hydroquinone (R12217, EC 1.1.5.13). Catalysed by (S)-2-hydroxyglutarate dehydrogenase: lhgO (FGL86_06860).
7) From the product of step 4: Glutarate <=> Glutaryl-CoA. Glutarate + Succinyl-CoA <=> Glutaryl-CoA + Succinate (R13035, EC 2.8.3.-). Catalysed by glutaryl-CoA transferase: FGL86_02225.
8) Glutaryl-CoA <=> Crotonoyl-CoA. Glutaryl-CoA + Electron-transferring flavoprotein <=> Crotonoyl-CoA + Reduced electron-transferring flavoprotein + CO2 (R02488, EC 1.3.8.6). Catalysed by glutaryl-CoA dehydrogenase: FGL86_02230.
9) Crotonoyl-CoA <=> (S)-3-Hydroxybutanoyl-CoA. Reaction R03026 (FGL86_09990, FGL86_11335, fadB), as in step 26 of module M00087.
10) (S)-3-Hydroxybutanoyl-CoA <=> Acetoacetyl-CoA. Reaction R01975 (fadB), as in step 27 of module M00087.
11) Acetoacetyl-CoA <=> Acetyl-CoA. Reaction R00238 (FGL86_05410, FGL86_10985, fadA), as in step 28 of module M00087.

## Formaldehyde assimilation, serine pathway (module M00346, partly present)
1) Glycine <=> L-Serine. 5,10-Methylenetetrahydrofolate + Glycine + H2O <=> Tetrahydrofolate + L-Serine (R00945, EC 2.1.2.1). Catalysed by glycine hydroxymethyltransferase: FGL86_03285.
2) L-Serine <=> Hydroxypyruvate. Reaction R00588. No gene is listed for this step.
3) Hydroxypyruvate <=> D-Glycerate. D-Glycerate + NAD+ <=> Hydroxypyruvate + NADH + H+ (R01388, EC 1.1.1.29, 1.1.1.81). Catalysed by glycerate dehydrogenase: FGL86_13230; glyoxylate/hydroxypyruvate reductase: FGL86_17280.
4) D-Glycerate <=> 2-Phospho-D-glycerate. D-Glycerate + ATP <=> 2-Phospho-D-glycerate + ADP (R08572, EC 2.7.1.165). Catalysed by glycerate 2-kinase: FGL86_07335.
5) 2-Phospho-D-glycerate <=> Phosphoenolpyruvate. Reaction R00658 (FGL86_01970), as in step 9 of module M00001.
6) Phosphoenolpyruvate <=> Oxaloacetate. Reaction R00345 (FGL86_14195), as in step 3 of module M00173.
7) Oxaloacetate <=> (S)-Malate. Reaction R00342 (FGL86_09070), as in step 10 of module M00009.
8) (S)-Malate <=> L-Malyl-CoA. Reaction R01256. No gene is listed for this step.
9) L-Malyl-CoA <=> Glyoxylate. Reaction R00473. No gene is listed for this step.
10) Glyoxylate <=> Glycine. Reaction R00588. No gene is listed for this step.

## De novo pyrimidine biosynthesis, glutamine (+ PRPP) => UMP (module M00051, partly present)
1) L-Glutamine <=> Carbamoyl phosphate. 2 ATP + L-Glutamine + HCO3- + H2O <=> 2 ADP + Orthophosphate + L-Glutamate + Carbamoyl phosphate (R00575, EC 6.3.5.5). Catalysed by carbamoyl-phosphate synthase large subunit: carB (FGL86_05320); carbamoyl-phosphate synthase small subunit: carA (FGL86_05315).
2) Carbamoyl phosphate <=> N-Carbamoyl-L-aspartate. Carbamoyl phosphate + L-Aspartate <=> Orthophosphate + N-Carbamoyl-L-aspartate (R01397, EC 2.1.3.2). Catalysed by aspartate carbamoyltransferase catalytic subunit: FGL86_04485.
3) N-Carbamoyl-L-aspartate <=> (S)-Dihydroorotate. (S)-Dihydroorotate + H2O <=> N-Carbamoyl-L-aspartate (R01993, EC 3.5.2.3). Catalysed by dihydroorotase: FGL86_04495, pyrC (FGL86_12925).
4) (S)-Dihydroorotate <=> Orotate. (S)-Dihydroorotate + Quinone <=> Orotate + Hydroquinone (R01868, EC 1.3.5.2). Catalysed by dihydroorotate dehydrogenase: FGL86_10415.
